One subsystem of Lactobacillus brevis ATCC 367 (Tjmoutinho/Lactobacillus), a genome-scale metabolic model of Levilactobacillus brevis ATCC 367: 5 reactions and 5 genes.
The model file names no subsystems; reactions are grouped by the subsystem or pathway that their identifiers have in BiGG, VMH, KEGG or MetaCyc, so a group may be only a fragment of its pathway.

- H2O + 5-Methylthioadenosine <=> Adenine + 5-Methylthio-D-ribose in the cytosol. Methylthioadenosine methylthioribohydrolase (EC 3.2.2.16, 3.2.2.9), encoded by 387344_._15_._peg_._1374 and 387344_._15_._peg_._1374.
- H2O + S-Adenosyl-homocysteine <=> Adenine + S-Ribosylhomocysteine in the cytosol. S-Adenosyl-L-homocysteine homocysteinylribohydrolase (EC 3.2.2.9), encoded by 387344_._15_._peg_._1374 and 387344_._15_._peg_._1374.
- H2O + ATP + L-Methionine => Phosphate + PPi + S-Adenosyl-L-methionine + H+ in the cytosol. ATP:L-methionine S-adenosyltransferase (EC 2.5.1.6), encoded by 387344_._15_._peg_._1455.
- NAD + 3-Mercaptolactate <=> NADH + H+ + Mercaptopyruvate in the cytosol. 3-Mercaptolactate:NAD+ oxidoreductase (EC 1.1.1.27), encoded by 387344_._15_._peg_._1342 or 387344_._15_._peg_._504.
- H2O + S-Adenosyl-homocysteine <=> Homocysteine + Adenosine in the cytosol. S-Adenosyl-L-homocysteine hydrolase (EC 3.3.1.1), encoded by 387344_._15_._peg_._896.

Subsystem: Cysteine and methionine metabolism